filtered-Reactions.tbl (DriesClose/Validation-PaRMMoSaHN): NAD(P)/NADPH interconversion
Organism: an organism or community that the file does not name
6 reactions and 1 gene.

1. ATP:NAD+ 2'-phosphotransferase, EC 2.7.1.23
   ATP + NAD → H+ + ADP + NADP  (cytosol)
   Genes: BCPNCO_10660
   KEGG R00104; MetaNetX MNXR101882

2. NAD kinase (GTP), EC 2.7.1.23
   NAD + GTP → H+ + NADP + GDP  (cytosol)
   Genes: BCPNCO_10660

3. NAD kinase (dATP), EC 2.7.1.23
   NAD + dATP → H+ + NADP + dADP  (cytosol)
   Genes: BCPNCO_10660

4. NAD kinase (dGTP), EC 2.7.1.23
   NAD + dGTP → H+ + NADP + dGDP  (cytosol)
   Genes: BCPNCO_10660

5. NAD kinase (dCTP), EC 2.7.1.23
   NAD + dCTP → H+ + NADP + dCDP  (cytosol)
   Genes: BCPNCO_10660

6. NAD kinase (dTTP), EC 2.7.1.23
   NAD + TTP → H+ + NADP + dTDP  (cytosol)
   Genes: BCPNCO_10660